Cardiolipin Biosynthesis CL(12:0/i-14:0/i-15:0/17:0) (SMP0268148)

Organism: Mus musculus
Category: Metabolite Pathway / Metabolic

Summary:
Cardiolipin (CL) is an important component of the inner mitochondrial membrane where it constitutes about 20% of the total lipid composition. It is essential for the optimal function of numerous enzymes that are involved in mitochondrial energy metabolism (Wikipedia). Cardiolipin biosynthesis occurs mainly in the mitochondria, but there also exists an alternative synthesis route for CDP-diacylglycerol that takes place in the endoplasmic reticulum. This second route may supplement this pathway. All membrane-localized enzymes are coloured dark green in the image. First, dihydroxyacetone phosphate (or glycerone phosphate) from glycolysis is used by the cytosolic enzyme glycerol-3-phosphate dehydrogenase [NAD(+)] to synthesize sn-glycerol 3-phosphate. Second, the mitochondrial outer membrane enzyme glycerol-3-phosphate acyltransferase esterifies an acyl-group to the sn-1 position of sn-glycerol 3-phosphate to form 1-acyl-sn-glycerol 3-phosphate (lysophosphatidic acid or LPA). Third, the enzyme 1-acyl-sn-glycerol-3-phosphate acyltransferase converts LPA into phosphatidic acid (PA or 1,2-diacyl-sn-glycerol 3-phosphate) by esterifying an acyl-group to the sn-2 position of the glycerol backbone. PA is then transferred to the inner mitochondrial membrane to continue cardiolipin synthesis. Fourth, magnesium-dependent phosphatidate cytidylyltransferase catalyzes the conversion of PA into CDP-diacylglycerol. Fifth, CDP-diacylglycerol--glycerol-3-phosphate 3-phosphatidyltransferase synthesizes phosphatidylglycerophosphate (PGP). Sixth, phosphatidylglycerophosphatase and protein-tyrosine phosphatase dephosphorylates PGP to form phosphatidylglycerol (PG). Last, cardiolipin synthase catalyzes the synthesis of cardiolipin by transferring a phosphatidyl group from a second CDP-diacylglycerol to PG. It requires a divalent metal cation cofactor.

Reactions among these elements:
1. Dihydroxyacetone phosphate + NADH => Glycerol 3-phosphate + NAD; enzyme: Glycerol-3-phosphate dehydrogenase [NAD(+)], cytoplasmic (Gpd1)
2. Lauroyl-CoA + Glycerol 3-phosphate => Coenzyme A + LysoPA(12:0/0:0); enzyme: Glycerol-3-phosphate acyltransferase (Gpam), glycerol-3-phosphate acyltransferase

Proteins:
Glycerol-3-phosphate dehydrogenase [NAD(+)], cytoplasmic (Gpd1, P13707); Glycerol-3-phosphate dehydrogenase [NAD(+)], cytoplasmic (Gpd1, Q5DTS5); 1-Acyl-sn-glycerol-3-phosphate acyltransferase epsilon (Agpat5, Q9D1E8); 1-acyl-sn-glycerol-3-phosphate acyltransferase epsilon (Agpat5, Q8CGN6); Phosphatidate cytidylyltransferase 2 (Cds2, Q99L43); Phosphatidate cytidylyltransferase 2 (Cds2, Q6NSU1); CDP-diacylglycerol--glycerol-3-phosphate 3-phosphatidyltransferase, mitochondrial (Pgs1, Q8BHF7); CDP-diacylglycerol--glycerol-3-phosphate 3-phosphatidyltransferase, mitochondrial (Pgs1, Q8R4R7); Phosphatidylglycerophosphatase and protein-tyrosine phosphatase 1 (Ptpmt1, Q66GT5); Phosphatidylglycerophosphatase and protein-tyrosine phosphatase 1 (Ptpmt1, Q9D622); Glycerol-3-phosphate acyltransferase; Cardiolipin synthase

Genes in the diagram:
Gpam, Crls1

Metabolites:
Coenzyme A; Cytidine monophosphate; Cytidine triphosphate; Dihydroxyacetone phosphate; Glycerol 3-phosphate; Hydrogen Ion; Isotetradecanoyl-CoA; Lauroyl-CoA; LysoPA(12:0/0:0); NAD; NADH; PG(16:0/16:0); Phosphate; Pyrophosphate; Water

References:
PMID 3027100, PMID 3755721, PMID 3015943, PMID 1721057, PMID 16682971, PMID 16141072